One subsystem of AGORA2 Streptococcus salivarius 57 I, a genome-scale metabolic model of Streptococcus salivarius 57 I, version 2.01: 4 reactions and 4 genes.

1. Adenine Phosphoribosyltransferase, EC 2.4.2.7, 2.4.2.8
   Adenine + 5-Phospho-alpha-D-ribose 1-diphosphate => AMP + Diphosphate  (cytosol)
   Genes: Streptococcus_salivarius_57_I__.RAST.CDS.1181

2. Guanine Phosphoribosyltransferase, EC 2.4.2.22, 2.4.2.7, 2.4.2.8
   Guanine + 5-Phospho-alpha-D-ribose 1-diphosphate => GMP + Diphosphate  (cytosol)
   Genes: Streptococcus_salivarius_57_I__.RAST.CDS.1971

3. Hypoxanthine Phosphoribosyltransferase (Hypoxanthine), EC 2.4.2.8
   Hypoxanthine + 5-Phospho-alpha-D-ribose 1-diphosphate => IMP + Diphosphate  (cytosol)
   Genes: Streptococcus_salivarius_57_I__.RAST.CDS.1971

4. uracil phosphoribosyltransferase, EC 2.4.2.9
   5-Phospho-alpha-D-ribose 1-diphosphate + uracil => Diphosphate + UMP  (cytosol)
   Genes: Streptococcus_salivarius_57_I__.RAST.CDS.1502 and (Streptococcus_salivarius_57_I__.RAST.CDS.1680 or Streptococcus_salivarius_57_I__.RAST.CDS.1502)

Genes: Streptococcus_salivarius_57_I__.RAST.CDS.1181, Streptococcus_salivarius_57_I__.RAST.CDS.1971, Streptococcus_salivarius_57_I__.RAST.CDS.1502, Streptococcus_salivarius_57_I__.RAST.CDS.1680

Subsystem: Nucleotide salvage pathway